Pentose phosphate pathway in an organism or community that the file does not name
Subsystem of Rectum.out.p_ctg.gfa.seq.fa.len.linear.fa.bin.1282 (ParkinsonLab/ChickenGIT_modeling), a genome-scale metabolic model of an organism or community that the file does not name. It holds 7 reactions.
The model file names no subsystems; reactions are grouped by the subsystem or pathway that their identifiers have in BiGG, VMH, KEGG or MetaCyc, so a group may be only a fragment of its pathway.

1. ATP:D-ribose-5-phosphate diphosphotransferase (rxn00770_c0), EC 2.7.6.1
   ATP + ribose-5-phosphate => H+ + AMP + PRPP  (cytosol)
   MetaNetX MNXR106802

2. 2-Deoxy-D-ribose 1-phosphate 1,5-phosphomutase (rxn01986_c0), EC 5.4.2.7
   deoxyribose-1-phosphate <=> deoxyribose-5-phosphate  (cytosol)
   KEGG R02749; MetaNetX MNXR103116

3. 2-deoxy-D-ribose-5-phosphate acetaldehyde-lyase (D-glyceraldehyde-3-phosphate-forming) (rxn00784_c0), EC 4.1.2.4
   deoxyribose-5-phosphate <=> Glyceraldehyde3-phosphate + Acetaldehyde  (cytosol)
   KEGG R01066; MetaNetX MNXR97787

4. Sedoheptulose-7-phosphate:D-glyceraldehyde-3-phosphate glycolaldehyde transferase (rxn15228_c0), EC 2.2.1.1
   Glyceraldehyde3-phosphate + Sedoheptulose7-phosphate <=> alpha-D-Ribose 5-phosphate + D-Xylulose5-phosphate  (cytosol)

5. D-Ribulose-5-phosphate 3-epimerase (rxn01116_c0), EC 5.1.3.1
   D-Ribulose5-phosphate <=> D-Xylulose5-phosphate  (cytosol)
   KEGG R01529; MetaNetX MNXR104083

6. ATP:D-ribose-5-phosphate diphosphotransferase (rxn15108_c0), EC 2.7.6.1
   ATP + alpha-D-Ribose 5-phosphate => H+ + AMP + PRPP  (cytosol)

7. D-ribose-5-phosphate aldose-ketose-isomerase (rxn15114_c0), EC 5.3.1.6
   alpha-D-Ribose 5-phosphate <=> D-Ribulose5-phosphate  (cytosol)